One subsystem of Results_151012_glucose_0.25_iMM904_NADcorrected_1127_FTHFLm_YPD (tlawrence3/Tasmanian-Devil), a genome-scale metabolic model of Saccharomyces cerevisiae S288C: 5 reactions.
The model file names no subsystems; reactions are grouped by the subsystem or pathway that their identifiers have in BiGG, VMH, KEGG or MetaCyc, so a group may be only a fragment of its pathway.

- CO2 [nucleus] <=> CO2 [cytosol]. CO2 nuclear transport via diffusion, no gene assigned.
- H2O [nucleus] <=> H2O [cytosol]. H2O transport  nuclear, no gene assigned.
- Bicarbonate [cytosol] <=> Bicarbonate [nucleus]. Bicarbonate nuclear transport via diffusion, no gene assigned.
- L_Aspartate [cytosol] + H [cytosol] <=> L_Aspartate [nucleus] + H [nucleus]. Aspartate nuclear transport via proton symport, no gene assigned.
- L_Aspartate [nucleus] <=> L_Aspartate [cytosol]. L aspartate nuclear transport via diffusion, no gene assigned.

Subsystem: Transport, Nuclear